A KEGG organism pathway
Organism: Xanthomonas campestris pv. campestris B100 (Prokaryotes > Bacteria > other Gammaproteobacteria > Xanthomonas)
Projected from a reference pathway through KEGG orthologs, so not all of it need apply to this organism.

## Reactions
* 3-Hydroxy-3-(4-methylpent-3-en-1-yl)glutaryl-CoA => 7-Methyl-3-oxo-6-octenoyl-CoA. 3-Hydroxy-3-(4-methylpent-3-en-1-yl)glutaryl-CoA <=> 7-Methyl-3-oxo-6-octenoyl-CoA + Acetate (R08090, EC 4.1.3.4). Catalysed by hydroxymethylglutaryl-CoA lyase: xcc-b100_2120.
* 7-Methyl-3-oxo-6-octenoyl-CoA => 5-Methylhex-4-enoyl-CoA. 7-Methyl-3-oxo-6-octenoyl-CoA + CoA <=> 5-Methylhex-4-enoyl-CoA + Acetyl-CoA (R08091, EC 2.3.1.16). Catalysed by acetyl-CoA acyltransferase: fadA2 (xcc-b100_2277).
* (2E)-5-Methylhexa-2,4-dienoyl-CoA => 3-Hydroxy-5-methylhex-4-enoyl-CoA. (2E)-5-Methylhexa-2,4-dienoyl-CoA + H2O <=> 3-Hydroxy-5-methylhex-4-enoyl-CoA (R08093, EC 4.2.1.17). Catalysed by 3-hydroxyacyl-CoA dehydrogenase / enoyl-CoA hydratase / 3-hydroxybutyryl-CoA epimerase: fadB3 (xcc-b100_3037).
* 3-Hydroxy-5-methylhex-4-enoyl-CoA => 5-Methyl-3-oxo-4-hexenoyl-CoA. 3-Hydroxy-5-methylhex-4-enoyl-CoA + NAD+ <=> 5-Methyl-3-oxo-4-hexenoyl-CoA + NADH + H+ (R08094, EC 1.1.1.35). Catalysed by 3-hydroxyacyl-CoA dehydrogenase / enoyl-CoA hydratase / 3-hydroxybutyryl-CoA epimerase: fadB3.
* 5-Methyl-3-oxo-4-hexenoyl-CoA => 3-Methylcrotonyl-CoA. 5-Methyl-3-oxo-4-hexenoyl-CoA + CoA <=> 3-Methylcrotonyl-CoA + Acetyl-CoA (R08095, EC 2.3.1.16). Catalysed by acetyl-CoA acyltransferase: fadA2.
* cis-2-Methyl-5-isopropylhexa-2,5-dienoyl-CoA => 3-Hydroxy-2,6-dimethyl-5-methylene-heptanoyl-CoA. cis-2-Methyl-5-isopropylhexa-2,5-dienoyl-CoA + H2O <=> 3-Hydroxy-2,6-dimethyl-5-methylene-heptanoyl-CoA (R06411, EC 4.2.1.17). Catalysed by 3-hydroxyacyl-CoA dehydrogenase / enoyl-CoA hydratase / 3-hydroxybutyryl-CoA epimerase: fadB3.
* trans-2-Methyl-5-isopropylhexa-2,5-dienoyl-CoA => 3-Hydroxy-2,6-dimethyl-5-methylene-heptanoyl-CoA. trans-2-Methyl-5-isopropylhexa-2,5-dienoyl-CoA + H2O <=> 3-Hydroxy-2,6-dimethyl-5-methylene-heptanoyl-CoA (R06412, EC 4.2.1.17). Catalysed by 3-hydroxyacyl-CoA dehydrogenase / enoyl-CoA hydratase / 3-hydroxybutyryl-CoA epimerase: fadB3.
* Links (R)-(+)-Citronellal and Citronellate. (R)-(+)-Citronellal + NAD+ + H2O <=> Citronellate + NADH + H+ (R08087, EC 1.2.1.-). Catalysed by citronellol/citronellal dehydrogenase: xcc-b100_0898.
* Links (S)-(-)-Citronellal and Citronellate. (S)-(-)-Citronellal + NAD+ + H2O <=> Citronellate + NADH + H+ (R08096, EC 1.2.1.-). Catalysed by citronellol/citronellal dehydrogenase: xcc-b100_0898.
* Links beta-Citronellol and (R)-(+)-Citronellal. beta-Citronellol + NAD+ <=> (R)-(+)-Citronellal + NADH + H+ (R10125, EC 1.1.1.-). Catalysed by citronellol/citronellal dehydrogenase: xcc-b100_0898.
* Links (-)-Citronellol and (S)-(-)-Citronellal. (-)-Citronellol + NAD+ <=> (S)-(-)-Citronellal + NADH + H+ (R10126, EC 1.1.1.-). Catalysed by citronellol/citronellal dehydrogenase: xcc-b100_0898.

The pathway described above: Pinene, camphor and geraniol degradation - Xanthomonas campestris pv. campestris B100
KEGG pathway xca00907
Class: Metabolism > Metabolism of terpenoids and polyketides
